Butanoate metabolism in an organism or community that the file does not name
Subsystem of GCF_002902945.1 (allons42/eBiota), a genome-scale metabolic model of an organism or community that the file does not name. It holds 4 reactions and 8 genes.
The model file names no subsystems; reactions are grouped by the subsystem or pathway that their identifiers have in BiGG, VMH, KEGG or MetaCyc, so a group may be only a fragment of its pathway.

1. R R  butanediol dehydrogenase, EC 1.1.1.4
   NAD+ + R R 2 3 Butanediol <-> H+ + NADH + R Acetoin  (cytosol)
   Genes: WP_054933610.1 or WP_060611299.1

2. Acetoin dehydrogenase, EC 1.1.1.303
   NAD+ + R Acetoin -> H+ + NADH + Diacetyl  (cytosol)
   Genes: WP_060611301.1

3. Acetoin dehydrogenase
   NADP+ + R Acetoin -> H+ + NADPH + Diacetyl  (cytosol)
   Genes: WP_060611301.1

4. HCO3 equilibration reaction, EC 4.2.1.1
   CO2 + H2O <-> H+ + Bicarbonate  (cytosol)
   Genes: WP_054930832.1 or WP_054932669.1 or WP_060599339.1 or WP_060605440.1 or WP_060606721.1 (can also be spontaneous)